One subsystem of Sphingomonas sp. Leaf34 (dtriadis/ModelSEEDpy), a genome-scale metabolic model of Sphingomonas sp. Leaf34: 12 reactions and 9 genes.
The model file names no subsystems; reactions are grouped by the subsystem or pathway that their identifiers have in BiGG, VMH, KEGG or MetaCyc, so a group may be only a fragment of its pathway.

reaction | equation | compartment | EC | gene rule | PMID
N-Acetyl-D-glucosamine-6-phosphate amidohydrolase | H2O + N-Acetyl-D-glucosamine 6-phosphate <=> Acetate + D-Glucosamine phosphate | cytosol | 3.5.1.25 | ASF00_RS03360 | -
D-glucosamine-6-phosphate aminohydrolase (ketol isomerizing) | H2O + D-Glucosamine phosphate => NH3 + D-fructose-6-phosphate | cytosol | 3.5.99.6 | ASF00_RS03355 | -
D-Glucosamine 1-phosphate 1,6-phosphomutase | D-Glucosamine1-phosphate <=> D-Glucosamine phosphate | cytosol | 5.4.2.10 | ASF00_RS03765 | -
UDP-N-acetylmuramate:NADP+ oxidoreductase | NADP + UDP-MurNAc <=> NADPH + H+ + UDP-N-acetylglucosamine enolpyruvate | cytosol | 1.1.1.158, 1.3.1.98 | ASF00_RS13665 | -
chitobiose N-acetylglucosaminohydrolase | H2O + Chitobiose => 2 N-Acetyl-D-glucosamine | cytosol | 3.2.1.52 | ASF00_RS14805 | -
Acetyl-CoA:D-glucosamine-1-phosphate N-acetyltransferase | Acetyl-CoA + D-Glucosamine1-phosphate => CoA + H+ + N-Acetyl-D-glucosamine1-phosphate | cytosol | 2.3.1.157 | ASF00_RS01230 and ASF00_RS01230 | -
UTP:N-acetyl-alpha-D-glucosamine-1-phosphate uridylyltransferase | UTP + N-Acetyl-D-glucosamine1-phosphate => PPi + UDP-N-acetylglucosamine | cytosol | 2.7.7.23 | ASF00_RS01230 and ASF00_RS01230 | -
UDP-N-acetyl-D-glucosamine 2-epimerase | H2O + UDP-N-acetylglucosamine => UDP + N-Acetyl-D-mannosamine | cytosol | 3.2.1.183, 5.1.3.14 | ASF00_RS12620 | -
UDP-N-acetyl-D-glucosamine 2-epimerase | UDP-N-acetylglucosamine <=> UDP-N-acetyl-D-mannosamine | cytosol | 5.1.3.14 | ASF00_RS12620 | -
UDP-N-acetyl-D-mannosamine:NAD+ 1-oxidoreductase | H2O + 2 NAD + UDP-N-acetyl-D-mannosamine <=> 2 NADH + 3 H+ + UDP-N-acetyl-D-mannosaminouronate | cytosol | 1.1.1.-, 1.1.1.336 | ASF00_RS12615 | -
Phosphoenolpyruvate:UDP-N-acetyl-D-glucosamine 1-carboxyvinyl-transferase | UDP-N-acetylglucosamine + Phosphoenolpyruvate => Phosphate + UDP-N-acetylglucosamine enolpyruvate | cytosol | 2.5.1.7 | ASF00_RS03570 | -
UDP-N-acetyl-D-glucosamine 4-epimerase | UDP-N-acetylglucosamine => UDP-N-acetyl-D-galactosamine | cytosol | 5.1.3.2, 5.1.3.7 | - | -

Genes: ASF00_RS12620, ASF00_RS03360, ASF00_RS12615, ASF00_RS03355, ASF00_RS13665, ASF00_RS03570, ASF00_RS14805, ASF00_RS01230, ASF00_RS03765

Subsystem: Amino sugar and nucleotide sugar metabolism